One subsystem of Lactobacillus aviarius strain UMNLAv9 (Tjmoutinho/Lactobacillus), a genome-scale metabolic model of Ligilactobacillus aviarius: 13 reactions and 17 genes.
The model file names no subsystems; reactions are grouped by the subsystem or pathway that their identifiers have in BiGG, VMH, KEGG or MetaCyc, so a group may be only a fragment of its pathway.

1. CDP-3,6-dideoxy-D-glucose 2-epimerase, EC 5.1.3.10
   CDPparatose <-> CDPtyvelose  (cytosol)
   Genes: 1606__SBML_DOT3SBML_DOT__peg_._180

2. N-Acetyl-D-glucosamine-6-phosphate amidohydrolase, EC 3.5.1.25
   H2O + N-Acetyl-D-glucosamine 6-phosphate <-> Acetate + D-Glucosamine phosphate  (cytosol)
   Genes: 1606__SBML_DOT3SBML_DOT__peg_._142

3. D-glucosamine-6-phosphate aminohydrolase (ketol isomerizing), EC 3.5.99.6
   H2O + D-Glucosamine phosphate -> NH3 + D-fructose-6-phosphate  (cytosol)
   Genes: 1606__SBML_DOT3SBML_DOT__peg_._957

4. D-Glucosamine 1-phosphate 1,6-phosphomutase, EC 5.4.2.10
   D-Glucosamine1-phosphate <-> D-Glucosamine phosphate  (cytosol)
   Genes: 1606__SBML_DOT3SBML_DOT__peg_._1243 or 1606__SBML_DOT3SBML_DOT__peg_._632

5. UTP:alpha-D-xylose-1-phosphate uridylyltransferase, EC 2.7.7.11
   UTP + alpha-D-Xylose 1-phosphate <-> PPi + H+ + UDP-xylose  (cytosol)
   Genes: 1606__SBML_DOT3SBML_DOT__peg_._400 or 1606__SBML_DOT3SBML_DOT__peg_._401

6. UDP-N-acetylmuramate:NADP+ oxidoreductase, EC 1.1.1.158, 1.3.1.98
   NADP + UDP-MurNAc <-> NADPH + H+ + UDP-N-acetylglucosamine enolpyruvate  (cytosol)
   Genes: 1606__SBML_DOT3SBML_DOT__peg_._1089

7. Phosphoenolpyruvate:UDP-N-acetyl-D-glucosamine 1-carboxyvinyl-transferase, EC 2.5.1.7
   UDP-N-acetylglucosamine + Phosphoenolpyruvate <-> Phosphate + UDP-N-acetylglucosamine enolpyruvate  (cytosol)
   Genes: 1606__SBML_DOT3SBML_DOT__peg_._10 or 1606__SBML_DOT3SBML_DOT__peg_._601

8. Acetyl-CoA:D-glucosamine-1-phosphate N-acetyltransferase, EC 2.3.1.157
   Acetyl-CoA + D-Glucosamine1-phosphate -> CoA + H+ + N-Acetyl-D-glucosamine1-phosphate  (cytosol)
   Genes: 1606__SBML_DOT3SBML_DOT__peg_._18 and 1606__SBML_DOT3SBML_DOT__peg_._18

9. UTP:N-acetyl-alpha-D-glucosamine-1-phosphate uridylyltransferase, EC 2.7.7.23
   UTP + N-Acetyl-D-glucosamine1-phosphate <-> PPi + UDP-N-acetylglucosamine  (cytosol)
   Genes: 1606__SBML_DOT3SBML_DOT__peg_._18 and 1606__SBML_DOT3SBML_DOT__peg_._18

10. UDP-N-acetyl-D-glucosamine 2-epimerase, EC 3.2.1.183, 5.1.3.14
   H2O + UDP-N-acetylglucosamine -> UDP + N-Acetyl-D-mannosamine  (cytosol)
   Genes: 1606__SBML_DOT3SBML_DOT__peg_._180

11. UDP-N-acetyl-D-glucosamine 4-epimerase, EC 5.1.3.2, 5.1.3.7
   UDP-N-acetylglucosamine <-> UDP-N-acetyl-D-galactosamine  (cytosol)
   Genes: 1606__SBML_DOT3SBML_DOT__peg_._390 or 1606__SBML_DOT3SBML_DOT__peg_._522 or 1606__SBML_DOT3SBML_DOT__peg_._524 or 1606__SBML_DOT3SBML_DOT__peg_._53 or 1606__SBML_DOT3SBML_DOT__peg_._673

12. UDP-N-acetyl-D-glucosamine 2-epimerase, EC 5.1.3.14
   UDP-N-acetylglucosamine <-> UDP-N-acetyl-D-mannosamine  (cytosol)
   Genes: 1606__SBML_DOT3SBML_DOT__peg_._180

13. ATP:D-galacturonate 1-phosphotransferase, EC 2.7.1.44
   ATP + D-Galacturonate <-> ADP + H+ + D-Galacturonate 1-phosphate  (cytosol)
   Genes: 1606__SBML_DOT3SBML_DOT__peg_._767

Subsystem: Amino sugar and nucleotide sugar metabolism